AGORA 1.03 Campylobacter coli JV20: Fatty acid oxidation
Organism: Campylobacter coli JV20
3 reactions and 5 genes.

1. Acetyl Coenzyme A Carboxylase (ACCOAC), EC 6.4.1.2
   Acetyl-CoA + ATP + Bicarbonate → ADP + H+ + Malonyl-CoA + phosphate  (cytosol)
   Genes: 864566.3.peg.1231

2. Malonyl Coenzyme A-Acp Transacylase (MCOATA), EC 2.3.1.-, 2.3.1.0, 2.3.1.39
   acyl carrier protein + Malonyl-CoA ⇌ CoA + Malonyl-[acyl-carrier protein]  (cytosol)
   Genes: 864566.3.peg.1027

3. Acetyl Coenzyme A Acp Transacylase (ACOATA), EC 2.3.1.-, 2.3.1.179, 2.3.1.180
   acyl carrier protein + Acetyl-CoA ⇌ Acetyl-ACP + CoA  (cytosol)
   Genes: (864566.3.peg.1258 and 864566.3.peg.1368) or (864566.3.peg.1368 and 864566.3.peg.16)